One subsystem of Gut microbiome atlas model msp_0757, a genome-scale metabolic model of [Clostridium] sp. 28 12 & CAG:356 (metagenomic species pangenome msp_0757): 13 reactions.
The model file names no subsystems; reactions are grouped by the subsystem or pathway that their identifiers have in BiGG, VMH, KEGG or MetaCyc, so a group may be only a fragment of its pathway.

- H2O + N-acetyl-LL-2,6-diaminopimelate → Acetate + LL-2,6-Diaminopimelate in the cytosol. N6-Acetyl-LL-2,6-diaminoheptanedioate amidohydrolase (EC 3.5.1.47), no gene assigned.
- H2O + N-Succinyl-L-2,6-diaminopimelate ⇌ Succinate + LL-2,6-Diaminopimelate in the cytosol. N-Succinyl-LL-2,6-diaminoheptanedioate amidohydrolase (EC 3.5.1.18), no gene assigned.
- LL-2,6-Diaminopimelate ⇌ meso-2,6-Diaminopimelate in the cytosol. LL-2,6-Diaminoheptanedioate 2-epimerase (EC 5.1.1.7), no gene assigned.
- ATP + meso-2,6-Diaminopimelate + UDP-N-acetylmuramoyl-L-alanyl-D-glutamate → ADP + Phosphate + H+ + UDP-N-acetylmuramoyl-L-alanyl-D-gamma-glutamyl-meso-2-6-diaminopimelate in the cytosol. UDP-N-acetylmuramoyl-L-alanyl-D-glutamate:meso-2,6- (EC 6.3.2.13), no gene assigned.
- ATP + Ala-Ala + UDP-N-acetylmuramoyl-L-alanyl-D-gamma-glutamyl-meso-2-6-diaminopimelate → ADP + Phosphate + H+ + UDP-N-acetylmuramoyl-L-alanyl-D-glutamyl-6-carboxy-L-lysyl-D-alanyl- D-alanine in the cytosol. UDP-N-acetylmuramoyl-L-alanyl-D-glutamyl-meso-2,6- (EC 6.3.2.10, 6.3.2.15), no gene assigned.
- 2-Oxoglutarate + LL-2,6-Diaminopimelate → H2O + L-Glutamate + H+ + tetrahydrodipicolinate in the cytosol. LL-2,6-diaminoheptanedioate:2-oxoglutarate aminotransferase (EC 2.6.1.83), no gene assigned.
- 2-Oxoglutarate + N-acetyl-LL-2,6-diaminopimelate ⇌ L-Glutamate + L-2-Acetamido-6-oxopimelate in the cytosol. Acetyl-L,L-diaminopimelate aminotransferase (EC 2.6.1.-), no gene assigned.
- H2O + Acetyl-CoA + tetrahydrodipicolinate ⇌ CoA + L-2-Acetamido-6-oxopimelate in the cytosol. Acetyl-CoA:L-2,3,4,5-tetrahydrodipicolinate N2-acetyltransferase (EC 2.3.1.89), no gene assigned.
- NAD + tetrahydrodipicolinate ⇌ NADH + H+ + Dihydrodipicolinate in the cytosol. 2,3,4,5-Tetrahydrodipicolinate:NAD+ oxidoreductase (EC 1.3.1.26), no gene assigned.
- NADP + tetrahydrodipicolinate ⇌ NADPH + H+ + Dihydrodipicolinate in the cytosol. 2,3,4,5-Tetrahydrodipicolinate:NADP+ oxidoreductase (EC 1.3.1.26), no gene assigned.
- PPi + alpha-Aminoadipoyl-C6-AMP → ATP + H+ + L-2-Aminoadipate in the cytosol. L-2-Aminoadipate-6-semialdehyde:NAD(P)+ 6-oxidoreductase (EC 1.2.1.31), no gene assigned.
- NADPH + 2 H+ + Aminoadip.-S ⇌ NADP + 2-Aminoadipate 6-semialdehyde + Holo-Lys2 in the cytosol. L-2-Aminoadipate-6-semialdehyde:NAD(P)+ 6-oxidoreductase (EC 1.2.1.31), no gene assigned.
- alpha-Aminoadipoyl-C6-AMP + Holo-Lys2 → AMP + H+ + Aminoadip.-S in the cytosol. L-2-Aminoadipate-6-semialdehyde:NAD(P)+ 6-oxidoreductase (EC 1.2.1.31), no gene assigned.

Subsystem: Lysine biosynthesis